Draft network from ecol: Murein Biosynthesis
Organism: Ralstonia pseudosolanacearum GMI1000
15 reactions and 7 genes.
The model file names no subsystems; reactions are grouped by the subsystem or pathway that their identifiers have in BiGG, VMH, KEGG or MetaCyc, so a group may be only a fragment of its pathway.

- 2 Undecaprenyl-diphospho-N-acetylmuramoyl-(N-acetylglucosamine)-L-ala-D-glu-meso-2,6-diaminopimeloyl-D-ala-D-ala [cytoplasm] → two linked disacharide pentapeptide murein units (uncrosslinked, middle of chain) [periplasm] + 2 Undecaprenyl diphosphate [cytoplasm] + 2 H+ [cytoplasm]. murein polymerizing transglycosylase, encoded by (no_ortholog and RSc2557) or (no_ortholog and RSc2557) or (RSc2976 and RSc2557).
- two linked disacharide pentapeptide murein units (uncrosslinked, middle of chain) + H2O → two linked disacharide pentapeptide and tripeptide murein units (uncrosslinked, middle of chain) + D-Alanyl-D-alanine in the periplasm. murein L,D-carboxypeptidase (murein5p5p) (periplasm) (EC 3.4.17.13), no gene assigned.
- H2O + two linked disacharide pentapeptide and tripeptide murein units (uncrosslinked, middle of chain) → D-Alanine + two linked disacharide tetrapeptide and tripeptide murein units (uncrosslinked, middle of chain) in the periplasm. murein D,D-carboxypeptidase (murein5p3p) (periplasm) (EC 3.4.16.4), encoded by (no_ortholog) or (RSc0327) or (no_ortholog) or (RSc0584).
- two linked disacharide tetrapeptide and tripeptide murein units (uncrosslinked, middle of chain) + H2O → two linked disacharide tripeptide murein units (uncrosslinked, middle of chain) + D-Alanine in the periplasm. murein L,D-carboxypeptidase (murein4p3p) (periplasm) (EC 3.4.17.13), no gene assigned.
- two linked disacharide pentapeptide murein units (uncrosslinked, middle of chain) + H2O → D-Alanine + two linked disacharide pentapeptide and tetrapeptide murein units (uncrosslinked, middle of chain) in the periplasm. murein D,D-carboxypeptidase (murein5p5p) (periplasm) (EC 3.4.16.4), encoded by (no_ortholog) or (RSc0327) or (no_ortholog) or (RSc0584).
- H2O + two linked disacharide pentapeptide and tetrapeptide murein units (uncrosslinked, middle of chain) → two linked disacharide tetrapeptide murein units (uncrosslinked, middle of chain) + D-Alanine in the periplasm. murein D,D-carboxypeptidase (murein5p4p) (periplasm) (EC 3.4.16.4), encoded by (no_ortholog) or (RSc0327) or (no_ortholog) or (RSc0584).
- two linked disacharide tetrapeptide murein units (uncrosslinked, middle of chain) + H2O → two linked disacharide tetrapeptide and tripeptide murein units (uncrosslinked, middle of chain) + D-Alanine in the periplasm. murein L,D-carboxypeptidase (murein4p4p) (periplasm) (EC 3.4.17.13), no gene assigned.
- two linked disacharide pentapeptide murein units (uncrosslinked, middle of chain) → two disacharide linked murein units, pentapeptide corsslinked tripeptide (A2pm-greater_thanA2pm) (middle of chain) + D-Alanyl-D-alanine in the periplasm. murein crosslinking transpeptidase 1B:(A2pm-greater_thanA2pm) (periplasm), encoded by (no_ortholog) or (RSc2976).
- two disacharide linked murein units, pentapeptide corsslinked tripeptide (A2pm-greater_thanA2pm) (middle of chain) + H2O → two disacharide linked murein units, tripeptide crosslinked tripeptide (A2pm-greater_thanA2pm) (middle of chain) + D-Alanyl-D-alanine in the periplasm. murein L,D-carboxypeptidase (murein5px3p) (periplasm) (EC 3.4.17.13), no gene assigned.
- two linked disacharide pentapeptide murein units (uncrosslinked, middle of chain) → two disacharide linked murein units, pentapeptide crosslinked tetrapeptide (A2pm-greater_thanD-ala) (middle of chain) + D-Alanine in the periplasm. murein crosslinking transpeptidase 1A:(A2pm-greater_thanD-ala) (periplasm), encoded by (no_ortholog) or (RSc2976) or (RSc0062) or (RSc2850).
- H2O + two disacharide linked murein units, pentapeptide crosslinked tetrapeptide (A2pm-greater_thanD-ala) (middle of chain) → two disacharide linked murein units, tripeptide crosslinked tetrapeptide (A2pm-greater_thanD-ala) (middle of chain) + D-Alanyl-D-alanine in the periplasm. murein L,D-carboxypeptidase (murein5px4p) (periplasm) (EC 3.4.17.13), no gene assigned.
- H2O + two disacharide linked murein units, pentapeptide crosslinked tetrapeptide (A2pm-greater_thanD-ala) (middle of chain) → two disacharide linked murein units, tetrapeptide corsslinked tetrapeptide (A2pm-greater_thanD-ala) (middle of chain) + D-Alanine in the periplasm. murein D,D-carboxypeptidase (murein5px4p) (periplasm) (EC 3.4.16.4), encoded by (no_ortholog) or (RSc0327) or (no_ortholog) or (RSc0584).
- two linked disacharide pentapeptide murein units (uncrosslinked, middle of chain) [periplasm] + Undecaprenyl-diphospho-N-acetylmuramoyl-(N-acetylglucosamine)-L-ala-D-glu-meso-2,6-diaminopimeloyl-D-ala-D-ala [cytoplasm] → three linked disacharide pentapeptide murein units (uncrosslinked, middle of chain) [periplasm] + Undecaprenyl diphosphate [cytoplasm] + H+ [cytoplasm]. murein polymerizing transglycosylase 2 (three linked units), encoded by (no_ortholog and RSc2557) or (no_ortholog and RSc2557) or (RSc2976 and RSc2557).
- three linked disacharide pentapeptide murein units (uncrosslinked, middle of chain) → 2 D-Alanine + three disacharide linked murein units (pentapeptide crosslinked tetrapeptide (A2pm-greater_thanD-ala) tetrapeptide corsslinked tetrapeptide (A2pm-greater_thanD-ala)) (middle of chain) in the periplasm. murein crosslinking transpeptidase 1A:(A2pm-greater_thanD-ala) (periplasm), encoded by (no_ortholog) or (RSc2976) or (RSc0062) or (RSc2850).
- H2O + three disacharide linked murein units (pentapeptide crosslinked tetrapeptide (A2pm-greater_thanD-ala) tetrapeptide corsslinked tetrapeptide (A2pm-greater_thanD-ala)) (middle of chain) → D-Alanine + three disacharide linked murein units (tetrapeptide crosslinked tetrapeptide (A2pm-greater_thanD-ala) & tetrapeptide corsslinked tetrapeptide (A2pm-greater_thanD-ala)) (middle of chain) in the periplasm. murein D,D-carboxypeptidase (murein5px4px4p) (periplasm) (EC 3.4.16.4), encoded by (no_ortholog) or (RSc0327) or (no_ortholog) or (RSc0584).